Aflatoxin biosynthesis in Deinococcus proteolyticus (strain ATCC 35074 / DSM 20540 / JCM 6276 / NBRC 101906 / NCIMB 13154 / VKM Ac-1939 / CCM 2703)
Subsystem of Path2Models BMID000000141301, a genome-scale metabolic model of Deinococcus proteolyticus (strain ATCC 35074 / DSM 20540 / JCM 6276 / NBRC 101906 / NCIMB 13154 / VKM Ac-1939 / CCM 2703). It holds 1 reaction and 4 genes.
The model assigns no subsystems; reactions are grouped by the KEGG pathway of their KEGG reaction, so a group may be only a fragment of its pathway. Arrows are two-way because the pipeline did not curate directions.

1. Acetyl-CoA:carbon-dioxide ligase (ADP-forming) (MNXR358_i), EC 6.4.1.2
   H(+) + malonyl-CoA(5-) + ADP + phosphate ⇌ acetyl-CoA(4-) + ATP + bicarbonate  (intracellular)
   Genes: Deipr_1352 or Deipr_1353 or Deipr_1629 or Deipr_1630
   KEGG R00742